Sulfur metabolism - Sporosarcina sp. PTS2304
KEGG pathway spos00920
Organism: Sporosarcina sp. PTS2304 (Prokaryotes > Bacteria > Bacilli > Sporosarcina)
Projected from a reference pathway through KEGG orthologs, so not all of it need apply to this organism.
Only part of this genome's gene assignments is listed here.
Class: Metabolism > Energy metabolism

## Assimilatory sulfate reduction, sulfate => H2S (module M00176, complete in this genome)
1. Sulfate <=> Adenylyl sulfate. ATP + Sulfate <=> Diphosphate + Adenylyl sulfate (R00529, EC 2.7.7.4). Catalysed by sulfate adenylyltransferase: sat (DV702_09625).
2. Adenylyl sulfate => 3'-Phosphoadenylyl sulfate. ATP + Adenylyl sulfate <=> ADP + 3'-Phosphoadenylyl sulfate (R00509, EC 2.7.1.25). Catalysed by adenylylsulfate kinase: cysC (DV702_09630).
3. 3'-Phosphoadenylyl sulfate => Sulfite. Reaction R02021.
4. Sulfite <=> Hydrogen sulfide. Hydrogen sulfide + 3 NADP+ + 3 H2O <=> Sulfite + 3 NADPH + 3 H+ (R00858, EC 1.8.1.2). Catalysed by sulfite reductase (NADPH) hemoprotein beta-component: cysI (DV702_09650).

## Cysteine biosynthesis, serine => cysteine (module M00021, complete in this genome)
1. L-Serine => O-Acetyl-L-serine. L-Serine + Acetyl-CoA <=> O-Acetyl-L-serine + CoA (R00586, EC 2.3.1.30). Catalysed by serine O-acetyltransferase: cysE (DV702_12310).
2. O-Acetyl-L-serine + Hydrogen sulfide => L-Cysteine. O-Acetyl-L-serine + Hydrogen sulfide <=> L-Cysteine + Acetate (R00897, EC 2.5.1.47). Catalysed by cysteine synthase: cysK (DV702_07025), cysK (DV702_14080).

## Modules complete in this genome
* Cysteine biosynthesis, serine => cysteine (M00021)
* Assimilatory sulfate reduction, sulfate => H2S (M00176)
